output_orthofinder_from_CFT073 (PaulineGHG/aucomana): L-citrulline biosynthesis
Organism: an organism or community that the file does not name
5 reactions and 16 genes.

1. CTP synthase (GLUTAMIN-RXN)
   L-glutamine + H2O → L-glutamate + ammonium  (cytosol)
   Genes: (UTI89_C3649) or (UTI89_C2825) or (UTI89_C1743) or (UTI89_C0037) or (UTI89_C3149) or (UTI89_C3650) or (UTI89_C0668) or (UTI89_C0036) or (UTI89_C2298) or (UTI89_C0516) or (UTI89_C2296)

2. Glutamate 5-kinase (GLUTKIN-RXN)
   L-glutamate + ATP → γ-L-glutamyl 5-phosphate + ADP  (cytosol)
   Genes: UTI89_C0283

3. Gamma-glutamyl phosphate reductase (GLUTSEMIALDEHYDROG-RXN)
   γ-L-glutamyl 5-phosphate + NADPH + H+ → phosphate + NADP+ + L-glutamate-5-semialdehyde  (cytosol)
   Genes: UTI89_C0284

4. Ornithine--oxo-glutarate aminotransferase (ORNITHINE-GLU-AMINOTRANSFERASE-RXN)
   L-ornithine + 2-oxoglutarate ⇌ L-glutamate + L-glutamate-5-semialdehyde  (cytosol)
   Genes: UTI89_C3511

5. Ornithine carbamoyltransferase (ORNCARBAMTRANSFER-RXN)
   L-ornithine + carbamoyl phosphate ⇌ H+ + L-citrulline + phosphate  (cytosol)
   Genes: (UTI89_C4860) or (UTI89_C4855)

Genes: UTI89_C3649, UTI89_C2825, UTI89_C1743, UTI89_C0037, UTI89_C3149, UTI89_C3650, UTI89_C0668, UTI89_C0036, UTI89_C2298, UTI89_C0516, UTI89_C2296, UTI89_C0283, UTI89_C0284, UTI89_C4860, UTI89_C4855, UTI89_C3511